AGORA2 Escherichia coli KTE42: Nitrogen metabolism
Organism: Escherichia coli KTE42
7 reactions and 6 genes.

reaction | equation | compartment | EC | gene rule | PMID
carbamate hydro-lyase | Cyanate + H2O -> Carbamate | cytosol | 4.2.1.104 | WP_000616243.1 or WGE_RS16885 | -
carbamate hydro-lyase | Carbamate + 2 H+ <-> CO2 + Ammonium | cytosol | 4.2.1.104 | WP_000616243.1 or WGE_RS16885 | -
Cyanate C-N-lyase | Cyanate + H+ + Bicarbonate <-> Carbamate + CO2 | cytosol | - | WGE_RS16885 or WP_000616243.1 | -
NADH:hydroxylamine oxidoreductase | H2O + NAD+ + Ammonium <-> 2 H+ + Hydroxylamine + NADH | cytosol | - | WGE_RS14405 or WP_000458809.1 | -
nitric oxide dioxygenase | NADH + 2 Nitric oxide + 2 O2 -> H+ + NAD+ + 2 Nitrate | cytosol | 1.14.12.17 | 1169359.3.3399_88.peg | -
nitric oxide dioxygenase | NADPH + 2 Nitric oxide + 2 O2 -> H+ + NADP+ + 2 Nitrate | cytosol | 1.14.12.17 | 1169359.3.3399_88.peg | -
Ureidoglycolate hydrolase | H2O + 2 H+ + (-)-Ureidoglycolate -> CO2 + glyoxylate + 2 Ammonium | cytosol | 3.5.3.19 | WGE_RS16120 | -

Genes: WP_000616243.1, WGE_RS16885, WGE_RS14405, WP_000458809.1, 1169359.3.3399_88.peg, WGE_RS16120